One subsystem of miBC2022_Adlercreutzia_murintestinalis_DSM112345-draft (thh32/MiMiC2), a genome-scale metabolic model of an organism or community that the file does not name: 47 reactions and 1 gene.

1. Butanoate:CoA ligase (AMP-forming), EC 6.2.1.3
   ATP + CoA + Butyrate → H+ + AMP + PPi + Butyryl-CoA  (cytosol)
   Genes: NODE_11_length_80567_cov_14.797304_58611_60128

2. FACOAL140(ISO), EC 6.2.1.3
   ATP + CoA + fa1 → AMP + PPi + fa1coa  (cytosol)
   Genes: NODE_11_length_80567_cov_14.797304_58611_60128

3. FACOAL150(anteiso), EC 6.2.1.3
   ATP + CoA + fa4 → AMP + PPi + fa4coa  (cytosol)
   Genes: NODE_11_length_80567_cov_14.797304_58611_60128

4. FACOAL150(ISO), EC 6.2.1.3
   ATP + CoA + fa3 → AMP + PPi + fa3coa  (cytosol)
   Genes: NODE_11_length_80567_cov_14.797304_58611_60128

5. FACOAL160(ISO), EC 6.2.1.3
   ATP + CoA + fa6 → AMP + PPi + fa6coa  (cytosol)
   Genes: NODE_11_length_80567_cov_14.797304_58611_60128

6. FACOAL170(anteiso), EC 6.2.1.3
   ATP + CoA + fa12 → AMP + PPi + fa12coa  (cytosol)
   Genes: NODE_11_length_80567_cov_14.797304_58611_60128

7. FACOAL170(ISO), EC 6.2.1.3
   ATP + CoA + fa11 → AMP + PPi + fa11coa  (cytosol)
   Genes: NODE_11_length_80567_cov_14.797304_58611_60128

8. fatty-acid-CoA ligase (decanoate transport via vectoral Co-A coupling), EC 6.2.1.3
   ATP [cytosol] + CoA [cytosol] + H+ [extracellular space] + Decanoate [extracellular space] → 2 H+ [cytosol] + AMP [cytosol] + PPi [cytosol] + Decanoyl-CoA [cytosol]
   Genes: NODE_11_length_80567_cov_14.797304_58611_60128

9. decanoyl-CoA hydrolase, EC 3.1.2.2
   H2O + Decanoyl-CoA → H+ + CoA + Decanoate  (cytosol)

10. fatty-acid--CoA ligase (decanoate), peroxisomal, EC 6.2.1.3
   ATP + CoA + Decanoate → H+ + AMP + PPi + Decanoyl-CoA  (cytosol)
   Genes: NODE_11_length_80567_cov_14.797304_58611_60128

11. fatty-acid-CoA ligase (dodecanoate transport via vectoral Co-A coupling), EC 6.2.1.3
   ATP [cytosol] + CoA [cytosol] + H+ [extracellular space] + ddca [extracellular space] → 2 H+ [cytosol] + AMP [cytosol] + PPi [cytosol] + Lauroyl-CoA [cytosol]
   Genes: NODE_11_length_80567_cov_14.797304_58611_60128

12. lauroyl-CoA hydrolase, EC 3.1.2.2
   H2O + Lauroyl-CoA → H+ + CoA + ddca  (cytosol)

13. acyl-coenzyme A ligase, EC 6.2.1.3
   ATP + CoA + ddca → H+ + AMP + PPi + Lauroyl-CoA  (cytosol)
   Genes: NODE_11_length_80567_cov_14.797304_58611_60128

14. fatty-acid-CoA ligase (tetradecanoate transport via vectoral Co-A coupling), EC 6.2.1.3
   ATP [cytosol] + CoA [cytosol] + H+ [extracellular space] + Myristic acid [extracellular space] → 2 H+ [cytosol] + AMP [cytosol] + PPi [cytosol] + Myristoyl-CoA [cytosol]
   Genes: NODE_11_length_80567_cov_14.797304_58611_60128

15. myristoyl-CoA hydrolase, EC 3.1.2.2
   H2O + Myristoyl-CoA → H+ + CoA + Myristic acid  (cytosol)

16. acyl-coenzyme A ligase, EC 6.2.1.3
   ATP + CoA + Myristic acid → H+ + AMP + PPi + Myristoyl-CoA  (cytosol)
   Genes: NODE_11_length_80567_cov_14.797304_58611_60128

17. fatty-acid-CoA ligase (tetradecenoate transport via vectoral Co-A coupling), EC 6.2.1.3
   ATP [cytosol] + CoA [cytosol] + H+ [extracellular space] + tetradecenoate [extracellular space] → H+ [cytosol] + AMP [cytosol] + PPi [cytosol] + Tetradecenoyl-CoA [cytosol]
   Genes: NODE_11_length_80567_cov_14.797304_58611_60128

18. fatty-acid-CoA ligase (hexadecanoate transport via vectoral Co-A coupling), EC 6.2.1.3
   ATP [cytosol] + CoA [cytosol] + H+ [extracellular space] + Palmitate [extracellular space] → 2 H+ [cytosol] + AMP [cytosol] + PPi [cytosol] + Palmitoyl-CoA [cytosol]
   Genes: NODE_11_length_80567_cov_14.797304_58611_60128

19. Palmitoyl-CoA hydrolase, EC 3.1.2.2
   H2O + Palmitoyl-CoA → H+ + CoA + Palmitate  (cytosol)

20. Palmitate:CoA ligase (AMP-forming), EC 6.2.1.3
   ATP + CoA + Palmitate → H+ + AMP + PPi + Palmitoyl-CoA  (cytosol)
   Genes: NODE_11_length_80567_cov_14.797304_58611_60128

21. fatty-acid-CoA ligase (hexadecenoate transport via vectoral Co-A coupling), EC 6.2.1.3
   ATP [cytosol] + CoA [cytosol] + H+ [extracellular space] + hexadecenoate [extracellular space] → H+ [cytosol] + AMP [cytosol] + PPi [cytosol] + Hexadecenoyl-CoA [cytosol]
   Genes: NODE_11_length_80567_cov_14.797304_58611_60128

22. fatty-acid-CoA ligase (octadecanoate transport via vectoral Co-A coupling), EC 6.2.1.3
   ATP [cytosol] + CoA [cytosol] + H+ [extracellular space] + ocdca [extracellular space] → 2 H+ [cytosol] + AMP [cytosol] + PPi [cytosol] + strcoa [cytosol]
   Genes: NODE_11_length_80567_cov_14.797304_58611_60128

23. Stearoyl-CoA hydrolase, EC 3.1.2.2
   H2O + strcoa → H+ + CoA + ocdca  (cytosol)

24. acyl-coenzyme A ligase, EC 6.2.1.3
   ATP + CoA + ocdca → H+ + AMP + PPi + strcoa  (cytosol)
   Genes: NODE_11_length_80567_cov_14.797304_58611_60128

25. fatty-acid-CoA ligase (octadecenoate transport via vectoral Co-A coupling), EC 6.2.1.3
   ATP [cytosol] + CoA [cytosol] + H+ [extracellular space] + octadecenoate [extracellular space] → H+ [cytosol] + AMP [cytosol] + PPi [cytosol] + Octadecenoyl-CoA [cytosol]
   Genes: NODE_11_length_80567_cov_14.797304_58611_60128

26. fatty-acid-CoA ligase (hexanoate transport via vectoral Co-A coupling), EC 6.2.1.3
   ATP [cytosol] + CoA [cytosol] + H+ [extracellular space] + Hexanoate [extracellular space] → 2 H+ [cytosol] + AMP [cytosol] + PPi [cytosol] + Hexanoyl-CoA [cytosol]
   Genes: NODE_11_length_80567_cov_14.797304_58611_60128

27. fatty-acid-CoA ligase (octanoate transport via vectoral Co-A coupling), EC 6.2.1.3
   ATP [cytosol] + CoA [cytosol] + H+ [extracellular space] + octanoate [extracellular space] → 2 H+ [cytosol] + AMP [cytosol] + PPi [cytosol] + Octanoyl-CoA [cytosol]
   Genes: NODE_11_length_80567_cov_14.797304_58611_60128

28. octanoyl-CoA ligase, EC 6.2.1.3
   ATP + CoA + octanoate → H+ + AMP + PPi + Octanoyl-CoA  (cytosol)
   Genes: NODE_11_length_80567_cov_14.797304_58611_60128

29. fatty-acid--CoA ligase (octadecynoate), EC 6.2.1.3
   ATP + CoA + octadecynoate → AMP + PPi + Octadecynoyl-CoA  (cytosol)
   Genes: NODE_11_length_80567_cov_14.797304_58611_60128

30. fatty-acid--CoA ligase (Iso-C16:1), EC 6.2.1.3
   ATP + CoA + Fatty acid (Iso-C16:1) ⇌ H+ + AMP + PPi + Iso-C16:1 CoA  (cytosol)
   Genes: NODE_11_length_80567_cov_14.797304_58611_60128

31. fatty-acid--CoA ligase (anteiso-C17:1), EC 6.2.1.3
   ATP + CoA + Fatty acid (Anteiso-C17:1) ⇌ H+ + AMP + PPi + Anteiso-C17:1 CoA  (cytosol)
   Genes: NODE_11_length_80567_cov_14.797304_58611_60128

32. fatty-acid--CoA ligase (Iso-C17:1), EC 6.2.1.3
   ATP + CoA + Fatty acid (Iso-C17:1) ⇌ H+ + AMP + PPi + Iso-C17:1 CoA  (cytosol)
   Genes: NODE_11_length_80567_cov_14.797304_58611_60128

33. fatty-acid--CoA ligase (Iso-C14:0), EC 6.2.1.3
   ATP + CoA + fa1 → AMP + PPi + Iso-C14:0 CoA  (cytosol)
   Genes: NODE_11_length_80567_cov_14.797304_58611_60128

34. fatty-acid--CoA ligase (anteiso-C15:0), EC 6.2.1.3
   ATP + CoA + fa4 → AMP + PPi + Anteiso-C15:0 CoA  (cytosol)
   Genes: NODE_11_length_80567_cov_14.797304_58611_60128

35. fatty-acid--CoA ligase (Iso-C15:0), EC 6.2.1.3
   ATP + CoA + fa3 → AMP + PPi + Iso-C15:0 CoA  (cytosol)
   Genes: NODE_11_length_80567_cov_14.797304_58611_60128

36. fatty-acid--CoA ligase (Iso-C16:0), EC 6.2.1.3
   ATP + CoA + fa6 → AMP + PPi + Iso-C16:0 CoA  (cytosol)
   Genes: NODE_11_length_80567_cov_14.797304_58611_60128

37. fatty-acid--CoA ligase (Iso-C17:0), EC 6.2.1.3
   ATP + CoA + fa11 → AMP + PPi + Iso-C17:0 CoA  (cytosol)
   Genes: NODE_11_length_80567_cov_14.797304_58611_60128

38. Icosanoyl-CoA hydrolase, EC 3.1.2.2
   H2O + Icosanoyl-CoA → 2 H+ + CoA + Arachidic acid  (cytosol)

39. Oleoyl-CoA hydrolase, EC 3.1.2.2
   H2O + Oleoyl-CoA → H+ + CoA + Oleate  (cytosol)

40. acyl coa transferase (c18:1(c9)), EC 6.2.1.3
   ATP + CoA + Oleate → H+ + AMP + PPi + cis-octadec-9-enoyl-coa  (cytosol)
   Genes: NODE_11_length_80567_cov_14.797304_58611_60128

41. Linoleoyl-CoA hydrolase, EC 3.1.2.2
   H2O + Linoleoyl-CoA → 2 H+ + CoA + Linoleate  (cytosol)

42. rxn11713, EC 3.1.2.2
   H2O + alpha-Linolenoyl-CoA → 2 H+ + CoA + Linolenate  (cytosol)

43. rxn11714, EC 3.1.2.2
   H2O + (5Z,8Z,11Z,14Z,17Z)-Icosapentaenoyl-CoA → 2 H+ + CoA + Eicosapentaenoic acid  (cytosol)

44. rxn11715, EC 3.1.2.2
   H2O + (4Z,7Z,10Z,13Z,16Z,19Z)-Docosahexaenoyl-CoA → 2 H+ + CoA + Docosahexaenoic acid  (cytosol)

45. rxn11716, EC 3.1.2.2
   H2O + gamma-Linolenoyl-CoA → 2 H+ + CoA + Gamolenic acid  (cytosol)

46. rxn11717, EC 3.1.2.2
   H2O + 8,11,14-Icosatrienoyl-CoA → 2 H+ + CoA + 8,11,14-Icosatrienoate  (cytosol)

47. rxn11718, EC 3.1.2.2
   H2O + Arachidonyl-CoA → 2 H+ + CoA + Arachidonate  (cytosol)

Subsystem: stearate biosynthesis I (animals and fungi)